Lysine biosynthesis in an organism or community that the file does not name
Subsystem of SRR9275534.asm1 (Gibbons-Lab/2021_microbiome_course_data), a genome-scale metabolic model of an organism or community that the file does not name. It holds 5 reactions and 5 genes.
The model file names no subsystems; reactions are grouped by the subsystem or pathway that their identifiers have in BiGG, VMH, KEGG or MetaCyc, so a group may be only a fragment of its pathway.

reaction | equation | compartment | EC | gene rule | PMID
DHDPRx_r: Dihydrodipicolinate reductase (NADH) reversible | 2,3-Dihydrodipicolinate + H+ + NADH -> NAD+ + 2,3,4,5-Tetrahydrodipicolinate | cytosol | 1.3.1.26 | k141_181_111 | -
THPAT: L-2,3,4,5-tetrahydrodipicolinate N2-acetyltransferase | Acetyl-CoA + H2O + 2,3,4,5-Tetrahydrodipicolinate <-> CoA + N-Acetyl-L-2-amino-6-oxopimelate | cytosol | 2.3.1.-, 2.3.1.89 | k141_114_23 or k141_61_5 | -
ADAPAT: E N-acetyl-L,L-diaminopimelate aminotransferase | L-Glutamate + N-Acetyl-L-2-amino-6-oxopimelate <-> 2-Oxoglutarate + N6-Acetyl-LL-2,6-diaminoheptanedioate | cytosol | 2.6.1.- | k141_277_31 | -
AACT | Acetyl-CoA + 2-Oxoglutarate + H2O + 2 H+ <-> CoA + 2 Hydroxybutane 1 2 4 tricarboxylate C7H7O7 | cytosol | - | k141_134_189 | -
HICITD | Homoisocitrate C7H7O7 + NAD+ <-> 2 Oxoadipate + CO2 + 3 H+ + NADH | cytosol | - | k141_134_189 | -

Genes: k141_134_189, k141_277_31, k141_181_111, k141_114_23, k141_61_5